Pathway: Glycolysis / Gluconeogenesis - Bacillus sp. A260
KEGG pathway baaz00010
Organism: Bacillus sp. A260 (Prokaryotes > Bacteria > Bacilli > Bacillus)
Derived from the reference map by orthology, which does not show that the pathway is active here.
Only part of this genome's gene assignments is listed here.
Class: Metabolism > Carbohydrate metabolism

Glycolysis is the process of converting glucose into pyruvate and generating small amounts of ATP (energy) and NADH (reducing power). It is a central pathway that produces important precursor metabolites: six-carbon compounds of glucose-6P and fructose-6P and three-carbon compounds of glycerone-P, glyceraldehyde-3P, glycerate-3P, phosphoenolpyruvate, and pyruvate. Acetyl-CoA, another important precursor metabolite, is produced by oxidative decarboxylation of pyruvate. When the enzyme genes of this pathway are examined in completely sequenced genomes, the reaction steps of three-carbon compounds from glycerone-P to pyruvate form a conserved core module, which is found in almost all organisms and which sometimes contains operon structures in bacterial genomes. Gluconeogenesis is a synthesis pathway of glucose from noncarbohydrate precursors. It is essentially a reversal of glycolysis with minor variations of alternative paths.

Gluconeogenesis, oxaloacetate => fructose-6P (module M00003, complete in this genome):
(1) Oxaloacetate => Phosphoenolpyruvate. ATP + Oxaloacetate <=> ADP + Phosphoenolpyruvate + CO2 (R00341, EC 4.1.1.49). Catalysed by phosphoenolpyruvate carboxykinase (ATP): pckA (GD442_23390).
(2) Phosphoenolpyruvate <=> 2-Phospho-D-glycerate. Reaction R00658.
(3) 2-Phospho-D-glycerate <=> 3-Phospho-D-glycerate (R01518, EC 5.4.2.12). Catalysed by 2,3-bisphosphoglycerate-independent phosphoglycerate mutase: gpmI (GD442_25065).
(4) 3-Phospho-D-glycerate <=> 3-Phospho-D-glyceroyl phosphate. Reaction R01512.
(5) 3-Phospho-D-glyceroyl phosphate <=> D-Glyceraldehyde 3-phosphate. D-Glyceraldehyde 3-phosphate + Orthophosphate + NAD+ <=> 3-Phospho-D-glyceroyl phosphate + NADH + H+ (R01061, EC 1.2.1.12). Catalysed by glyceraldehyde 3-phosphate dehydrogenase (phosphorylating): gap (GD442_25080).
(6) D-Glyceraldehyde 3-phosphate <=> Glycerone phosphate. Reaction R01015.
(7) Glycerone phosphate + D-Glyceraldehyde 3-phosphate <=> D-Fructose 1,6-bisphosphate. Reaction R01068.
(8) D-Fructose 1,6-bisphosphate => D-Fructose 6-phosphate. D-Fructose 1,6-bisphosphate + H2O <=> D-Fructose 6-phosphate + Orthophosphate (R00762, EC 3.1.3.11). Catalysed by fructose-1,6-bisphosphatase II: glpX (GD442_24375), glpX (GD442_26045).

Pyruvate oxidation, pyruvate => acetyl-CoA (module M00307, complete in this genome):
(1) Pyruvate + Thiamin diphosphate => 2-(alpha-Hydroxyethyl)thiamine diphosphate. Pyruvate + Thiamin diphosphate <=> 2-(alpha-Hydroxyethyl)thiamine diphosphate + CO2 (R00014, EC 1.2.4.1). Catalysed by pyruvate dehydrogenase E1 component subunit alpha: pdhA (GD442_19130); pyruvate dehydrogenase E1 component subunit beta: pdhB (GD442_19125).
(2) 2-(alpha-Hydroxyethyl)thiamine diphosphate + Enzyme N6-(lipoyl)lysine <=> [Dihydrolipoyllysine-residue acetyltransferase] S-acetyldihydrolipoyllysine + Thiamin diphosphate (R03270, EC 1.2.4.1). Catalysed by pyruvate dehydrogenase E1 component subunit alpha: pdhA; pyruvate dehydrogenase E1 component subunit beta: pdhB.
(3) [Dihydrolipoyllysine-residue acetyltransferase] S-acetyldihydrolipoyllysine <=> Acetyl-CoA + Enzyme N6-(dihydrolipoyl)lysine. Acetyl-CoA + Enzyme N6-(dihydrolipoyl)lysine <=> CoA + [Dihydrolipoyllysine-residue acetyltransferase] S-acetyldihydrolipoyllysine (R02569, EC 2.3.1.12). Catalysed by pyruvate dehydrogenase E2 component (dihydrolipoyllysine-residue acetyltransferase): pdhC (GD442_19120).
* Alternative to steps 1-3: Pyruvate => Acetyl-CoA. Pyruvate + CoA + NAD+ <=> Acetyl-CoA + CO2 + NADH + H+ (R00209, EC 1.2.1.104). Catalysed by pyruvate dehydrogenase E1 component subunit alpha: pdhA; pyruvate dehydrogenase E1 component subunit beta: pdhB; dihydrolipoyl dehydrogenase: lpdA (GD442_12980), lpdA (GD442_19115), lpdA (GD442_20100); pyruvate dehydrogenase E2 component (dihydrolipoyllysine-residue acetyltransferase): pdhC.
(4) Enzyme N6-(dihydrolipoyl)lysine <=> Enzyme N6-(lipoyl)lysine. Enzyme N6-(dihydrolipoyl)lysine + NAD+ <=> Enzyme N6-(lipoyl)lysine + NADH + H+ (R07618, EC 1.8.1.4). Catalysed by dihydrolipoyl dehydrogenase: lpdA.

Further reactions:
* alpha-D-Glucose => alpha-D-Glucose 6-phosphate. ATP + alpha-D-Glucose <=> ADP + alpha-D-Glucose 6-phosphate (R01786, EC 2.7.1.2). Catalysed by glucokinase: glcK (GD442_20910).
* beta-D-Glucose => beta-D-Glucose 6-phosphate. ATP + beta-D-Glucose <=> ADP + beta-D-Glucose 6-phosphate (R01600, EC 2.7.1.2). Catalysed by glucokinase: glcK.
* D-Glyceraldehyde 3-phosphate => 3-Phospho-D-glycerate. D-Glyceraldehyde 3-phosphate + NADP+ + H2O <=> 3-Phospho-D-glycerate + NADPH + H+ (R01058, EC 1.2.1.9). Catalysed by glyceraldehyde-3-phosphate dehydrogenase (NADP+): gapN (GD442_04405).
* Acetate => Acetyl-CoA. ATP + Acetate + CoA <=> AMP + Diphosphate + Acetyl-CoA (R00235, EC 6.2.1.1). Catalysed by acetyl-CoA synthetase: acsA (GD442_22880).
* Ethanol <=> Acetaldehyde. Ethanol + NAD+ <=> Acetaldehyde + NADH + H+ (R00754, EC 1.1.1.1). Catalysed by acetaldehyde dehydrogenase / alcohol dehydrogenase: adhE (GD442_21440).
* D-Glucose => alpha-D-Glucose 6-phosphate. Protein N(pi)-phospho-L-histidine + D-Glucose <=> Protein histidine + alpha-D-Glucose 6-phosphate (R02738, EC 2.7.1.199). Catalysed by sugar PTS system EIIA component: GD442_25980; glucose PTS system EIICBA or EIICB component: ptsG (GD442_19530).
* Salicin => Salicin 6-phosphate. Protein N(pi)-phospho-L-histidine + Salicin <=> Protein histidine + Salicin 6-phosphate (R04394, EC 2.7.1.-). Catalysed by sugar PTS system EIIA component: GD442_25980.
* Salicin 6-phosphate => beta-D-Glucose 6-phosphate. Salicin 6-phosphate + H2O <=> Salicyl alcohol + beta-D-Glucose 6-phosphate (R05134, EC 3.2.1.86). Catalysed by 6-phospho-beta-glucosidase: celF (GD442_25420).
* Arbutin => Arbutin 6-phosphate. Protein N(pi)-phospho-L-histidine + Arbutin <=> Protein histidine + Arbutin 6-phosphate (R05132, EC 2.7.1.-). Catalysed by sugar PTS system EIIA component: GD442_25980.
* Arbutin 6-phosphate => beta-D-Glucose 6-phosphate. Arbutin 6-phosphate + H2O <=> Hydroquinone + beta-D-Glucose 6-phosphate (R05133, EC 3.2.1.86). Catalysed by 6-phospho-beta-glucosidase: celF.

Modules complete in this genome:
* Glycolysis, core module involving three-carbon compounds (M00002)
* Gluconeogenesis, oxaloacetate => fructose-6P (M00003)
* Glycolysis (Embden-Meyerhof pathway), glucose => pyruvate (M00001)
* Pyruvate oxidation, pyruvate => acetyl-CoA (M00307)
